N10-formyl-tetrahydrofolate biosynthesis in Acidaminococcus fermentans DSM 20731
Subsystem of Generated by homology with MetaCyc database (JunGeng/Microbiota-D3), a genome-scale metabolic model of Acidaminococcus fermentans DSM 20731. It holds 5 reactions and 5 genes.

1. cob(I)alamin-dependent methionine synthase (HOMOCYSMETB12-RXN), EC 2.1.1.13
   5-METHYL-THF-GLU-N + L-homocysteine => L-methionine + H4PteGlun  (system)
   Genes: ACFER_RS09460 [WP_012939187.1]

2. serine hydroxymethyltransferase;5,10-methylenetetrahydrofolate:glycine hydroxymethyltransferase (GLYOHMETRANS-RXN), EC 2.1.2.1
   L-serine + H4PteGlun <=> glycine + (-)CH2H4folate + H2O  (system)
   Genes: glyA [WP_012937819.1]

3. 5,10-methylenetetrahydrofolate reductase;methylene tetrahydrofolate reductase (1.5.1.20-RXN), EC 1.5.1.20
   (-)CH2H4folate + NADH + H+ => 5-METHYL-THF-GLU-N + NAD+  (system)
   Genes: ACFER_RS09470 [WP_012939189.1]

4. NADP-dependent methylene tetrahydrofolate dehydrogenase;NADP+-dependent methylenetetrahydrofolate dehydrogenase;NADP-dependent methylenetetrahydrofolate dehydrogenase;5,10-methylenetetrahydrofolate:NADP+ oxidoreductase (METHYLENETHFDEHYDROG-NADP-RXN), EC 1.5.1.5
   (-)CH2H4folate + NADP+ <=> 5-10-METHENYL-THF-GLU-N + NADPH  (system)
   Genes: ACFER_RS00645 [WP_012937520.1]

5. methenyl tetrahydrofolate cyclohydrolase;methenyltetrahydrofolate cyclohydrolase;5,10-methenyltetrahydrofolate 5-hydrolase (decyclizing);5,10-methenyl-tetrahydropteroyl-[gamma-Glu] 5-hydrolase (decyclizing) (METHENYLTHFCYCLOHYDRO-RXN), EC 3.5.4.9
   5-10-METHENYL-THF-GLU-N + H2O <=> FORMYL-THF-GLU-N + H+  (system)
   Genes: ACFER_RS00645 [WP_012937520.1] or ACFER_RS01245 [WP_012937635.1]

Genes: ACFER_RS09460, glyA, ACFER_RS09470, ACFER_RS00645, ACFER_RS01245